Purine catabolism in Salmonella enterica subsp enterica serovar Enteritidis str 622731 39
Subsystem of AGORA2 Salmonella enterica subsp enterica serovar Enteritidis str 622731 39, a genome-scale metabolic model of Salmonella enterica subsp enterica serovar Enteritidis str 622731 39, version 2.01. It holds 13 reactions and 12 genes.

1. 5aizc decarboxylase, EC 4.1.1.21
   5-amino-1-(5-phospho-D-ribosyl)imidazole-4-carboxylate + H+ → 5-amino-1-(5-phospho-D-ribosyl)imidazole + CO2  (cytosol)
   Genes: (SEEE3139_RS30590 and SEEE3139_RS30585) or SEEE3139_RS30590 or SEEE3139_RS30585

2. Adenosine Deaminase, EC 3.5.4.4
   Adenosine + H2O + H+ → Inosine + Ammonium  (cytosol)
   Genes: SEEE3139_RS37550

3. Purine-Nucleoside Phosphorylase (Inosine), EC 2.4.2.1, 2.4.2.15
   Inosine + phosphate ⇌ Hypoxanthine + alpha-D-Ribose 1-phosphate  (cytosol)
   Genes: SEEE3139_RS26675 or SEEE3139_RS29050

4. Purine-Nucleoside Phosphorylase (Deoxyinosine), EC 2.4.2.1, 2.4.2.4
   Deoxyinosine + phosphate ⇌ 2-Deoxy-D-ribose 1-phosphate + Hypoxanthine  (cytosol)
   Genes: SEEE3139_RS26675 or SEEE3139_RS29050

5. Purine-Nucleoside Phosphorylase (Deoxyadenosine), EC 2.4.2.1
   2-deoxyadenosine + phosphate ⇌ 2-Deoxy-D-ribose 1-phosphate + Adenine  (cytosol)
   Genes: SEEE3139_RS26675 or SEEE3139_RS29050

6. Purine-Nucleoside Phosphorylase (Deoxyguanosine), EC 2.4.2.1, 2.4.2.4
   Deoxyguanosine + phosphate ⇌ 2-Deoxy-D-ribose 1-phosphate + Guanine  (cytosol)
   Genes: SEEE3139_RS26675 or SEEE3139_RS29050

7. Purine-Nucleoside Phosphorylase (Guanosine), EC 2.4.2.1, 2.4.2.15
   Guanosine + phosphate ⇌ Guanine + alpha-D-Ribose 1-phosphate  (cytosol)
   Genes: SEEE3139_RS26675 or SEEE3139_RS29050

8. adenosine hydrolase, EC 3.2.2.8
   Adenosine + H2O → Adenine + D-ribose  (cytosol)
   Genes: SEEE3139_RS27060

9. allantoinase, EC 3.5.2.5
   Allantoin + H2O → allantoate + H+  (cytosol)
   Genes: SEEE3139_RS30640

10. 5-Nucleotidase (IMP), EC 3.1.3.5, 3.1.3.99
   H2O + IMP → Inosine + phosphate  (cytosol)
   Genes: SEEE3139_RS40440 or SEEE3139_RS26965

11. ureidoglycolate dehydrogenase, EC 1.1.1.154
   NAD+ + (-)-Ureidoglycolate → H+ + NADH + Oxalureate  (cytosol)
   Genes: SEEE3139_RS30615

12. (S)-urdglyc[c]:nad[c]P+ oxidoreductase, EC 1.1.1.154
   NADP+ + (-)-Ureidoglycolate ⇌ H+ + NADPH + Oxalureate  (cytosol)
   Genes: SEEE3139_RS30615

13. xanthine phosphoribosyltransferase, EC 2.4.2.22, 2.4.2.8
   5-Phospho-alpha-D-ribose 1-diphosphate + Xanthine → Diphosphate + Xanthosine 5-phosphate  (cytosol)
   Genes: SEEE3139_RS25630 or SEEE3139_RS31655